One subsystem of Path2Models BMID000000142626, a genome-scale metabolic model of Yersinia enterocolitica subsp. palearctica serotype O:3 (strain DSM 13030 / CIP 106945 / Y11): 19 reactions and 8 genes.
The model assigns no subsystems; reactions are grouped by the KEGG pathway of their KEGG reaction, so a group may be only a fragment of its pathway. Arrows are two-way because the pipeline did not curate directions.

- H(+) + NADH(2-) + 3-oxohexanoyl-CoA ⇌ (S)-3-hydroxyhexanoyl-CoA + NAD(+) in the intracellular. (S)-hydroxyhexanoyl-CoA:NAD+ oxidoreductase (EC 1.1.1.211, 1.1.1.35), encoded by fadJ or fadB.
- H2O + trans-hex-2-enoyl-CoA ⇌ (S)-3-hydroxyhexanoyl-CoA in the intracellular. (S)-Hydroxyhexanoyl-CoA hydro-lyase (EC 4.2.1.-, 4.2.1.17, 4.2.1.74), encoded by fadJ or fadB.
- H(+) + NADH(2-) + 3-oxooctanoyl-CoA ⇌ (S)-3-hydroxyoctanoyl-CoA + NAD(+) in the intracellular. (S)-hydroxyoctanoyl-CoA:NAD+ oxidoreductase (EC 1.1.1.211, 1.1.1.35), encoded by fadJ or fadB.
- H2O + trans-oct-2-enoyl-CoA ⇌ (S)-3-hydroxyoctanoyl-CoA in the intracellular. (S)-Hydroxyoctanoyl-CoA hydro-lyase (EC 4.2.1.17, 4.2.1.74), encoded by fadJ or fadB.
- H(+) + NADH(2-) + 3-oxodecanoyl-CoA ⇌ (S)-3-hydroxydecanoyl-CoA + NAD(+) in the intracellular. (S)-hydroxydecanoyl-CoA:NAD+ oxidoreductase (EC 1.1.1.211, 1.1.1.35), encoded by fadJ or fadB.
- H2O + trans-dec-2-enoyl-CoA ⇌ (S)-3-hydroxydecanoyl-CoA in the intracellular. (S)-Hydroxydecanoyl-CoA hydro-lyase (EC 4.2.1.17, 4.2.1.74), encoded by fadJ or fadB.
- H(+) + NADH(2-) + 3-oxolauroyl-CoA ⇌ (S)-3-hydroxylauroyl-CoA + NAD(+) in the intracellular. (S)-3-hydroxydodecanoyl-CoA:NAD+ oxidoreductase (EC 1.1.1.211, 1.1.1.35), encoded by fadJ or fadB.
- H2O + trans-dodec-2-enoyl-CoA(4-) ⇌ (S)-3-hydroxylauroyl-CoA in the intracellular. (S)-3-Hydroxydodecanoyl-CoA hydro-lyase (EC 4.2.1.17, 4.2.1.74), encoded by fadJ or fadB.
- H(+) + NADH(2-) + 3-oxotetradecanoyl-CoA ⇌ (S)-3-hydroxytetradecanoyl-CoA + NAD(+) in the intracellular. (S)-3-Hydroxytetradecanoyl-CoA:NAD+ oxidoreductase (EC 1.1.1.211, 1.1.1.35), encoded by fadJ or fadB.
- H2O + trans-tetradec-2-enoyl-CoA ⇌ (S)-3-hydroxytetradecanoyl-CoA in the intracellular. (S)-3-Hydroxytetradecanoyl-CoA hydro-lyase (EC 4.2.1.17, 4.2.1.74), encoded by fadJ or fadB.
- H(+) + NADH(2-) + 3-oxopalmitoyl-CoA(4-) ⇌ NAD(+) + (S)-3-hydroxypalmitoyl-CoA in the intracellular. (S)-3-Hydroxyhexadecanoyl-CoA:NAD+ oxidoreductase (EC 1.1.1.211, 1.1.1.35), encoded by fadJ or fadB.
- H2O + (E)-hexadec-2-enoyl-CoA ⇌ (S)-3-hydroxypalmitoyl-CoA in the intracellular. (S)-3-Hydroxyhexadecanoyl-CoA hydro-lyase (EC 4.2.1.17, 4.2.1.74), encoded by fadJ or fadB.
- H(+) + (E)-hexadec-2-enoyl-CoA + NADPH ⇌ NADP(+) + palmitoyl-CoA in the intracellular. hexadecanoyl-CoA:NADP+ trans-2-oxidoreductase (EC 1.3.1.38, 1.3.1.8), encoded by fadE.
- H(+) + NADPH + trans-tetradec-2-enoyl-CoA ⇌ myristoyl-CoA(4-) + NADP(+) in the intracellular. trans-Tetradec-2-enoyl-CoA reductase (EC 1.3.1.38, 1.3.1.8), encoded by fadE.
- H(+) + NADPH + trans-dodec-2-enoyl-CoA(4-) ⇌ lauroyl-CoA(4-) + NADP(+) in the intracellular. trans-Dodec-2-enoyl-CoA reductase (EC 1.3.1.38, 1.3.1.8), encoded by fadE.
- H(+) + trans-dec-2-enoyl-CoA + NADPH ⇌ decanoyl-CoA + NADP(+) in the intracellular. trans-Dec-2-enoyl-CoA reductase (EC 1.3.1.38, 1.3.1.8), encoded by fadE.
- H(+) + NADPH + trans-oct-2-enoyl-CoA ⇌ octanoyl-CoA(4-) + NADP(+) in the intracellular. trans-Oct-2-enoyl-CoA reductase (EC 1.3.1.38, 1.3.1.8), encoded by fadE.
- H(+) + NADPH + trans-hex-2-enoyl-CoA ⇌ NADP(+) + hexanoyl-CoA in the intracellular. trans-Hex-2-enoyl-CoA reductase (EC 1.3.1.38, 1.3.1.8), encoded by fadE.
- H2O + palmitoyl-CoA ⇌ H(+) + palmitate + CoA in the intracellular. Palmitoyl-CoA hydrolase (EC 3.1.2.2, 3.1.2.22), encoded by yciA or tesB or tesA or fadD or Y11_RS18505.

Genes: fadJ, fadB, yciA, tesB, tesA, fadD, Y11_RS18505, fadE

Subsystem: Fatty acid elongation